Transport, periplasmatic in Pseudomonas aeruginosa UCBPP PA14 (part 2 of 2)
Subsystem of AGORA2 Pseudomonas aeruginosa UCBPP PA14, a genome-scale metabolic model of Pseudomonas aeruginosa UCBPP PA14, version 2.01. It holds 400 reactions.
Reactions are grouped by the subsystem they have in other AGORA2 strains.

198. Glycyl-L-phenylalanine transport via ABC system, periplasmatic
   ATP [cytoplasm] + Glycylphenylalanine [periplasm] + Water [cytoplasm] => ADP [cytoplasm] + Glycylphenylalanine [cytoplasm] + proton [cytoplasm] + hydrogenphosphate [cytoplasm]

199. Glycylproline diffusion extracellular to periplasm
   Glycylproline [extracellular] <=> Glycylproline [periplasm]

200. Glycyl-L-proline transport via ABC system, periplasmatic
   ATP [cytoplasm] + Glycylproline [periplasm] + Water [cytoplasm] => ADP [cytoplasm] + Glycylproline [cytoplasm] + proton [cytoplasm] + hydrogenphosphate [cytoplasm]

201. Glycyl-L-tyrosine diffusion extracellular to periplasm
   Glycyl-L-tyrosine [extracellular] <=> Glycyl-L-tyrosine [periplasm]

202. Glycyl-L-tyrosine transport via ABC system, periplasmatic
   ATP [cytoplasm] + Glycyl-L-tyrosine [periplasm] + Water [cytoplasm] => ADP [cytoplasm] + Glycyl-L-tyrosine [cytoplasm] + proton [cytoplasm] + hydrogenphosphate [cytoplasm]

203. Glycine diffusion extracellular to periplasm
   Glycine [extracellular] <=> Glycine [periplasm]

204. Glycine Reversible Transport via Proton Symport, periplasmatic
   Glycine [periplasm] + proton [periplasm] <=> Glycine [cytoplasm] + proton [cytoplasm]

205. Water diffusion extracellular to periplasm
   Water [extracellular] <=> Water [periplasm]

206. H2O Transport via Diffusion, periplasmatic
   Water [periplasm] <=> Water [cytoplasm]

207. Malonate diffusion extracellular to periplasm
   Malonate [extracellular] <=> Malonate [periplasm]

208. Transport of malonate [extraorganism-cytosol](secondary symport), periplasmatic
   Malonate [periplasm] + Sodium [periplasm] <=> Malonate [cytoplasm] + Sodium [cytoplasm]

209. Hexadecanoate (n-C16:0) diffusion extracellular to periplasm
   Hexadecanoate (n-C16:0) [extracellular] <=> Hexadecanoate (n-C16:0) [periplasm]

210. Hexadecanoate transport via proton symport, periplasmatic
   proton [periplasm] + Hexadecanoate (n-C16:0) [periplasm] => proton [cytoplasm] + Hexadecanoate (n-C16:0) [cytoplasm]

211. hexanesulfonate diffusion extracellular to periplasm
   hexanesulfonate [extracellular] <=> hexanesulfonate [periplasm]

212. hexanesulfonate transport via ABC system, periplasmatic
   ATP [cytoplasm] + Water [cytoplasm] + hexanesulfonate [periplasm] => ADP [cytoplasm] + proton [cytoplasm] + hexanesulfonate [cytoplasm] + hydrogenphosphate [cytoplasm]

213. Mercury (Hg+2) ABC transporter, periplasmatic
   ATP [cytoplasm] + Water [cytoplasm] + Hg2+ [cytoplasm] => ADP [cytoplasm] + proton [cytoplasm] + Hg2+ [periplasm] + hydrogenphosphate [cytoplasm]

214. Hg2+ diffusion extracellular to periplasm
   Hg2+ [extracellular] <=> Hg2+ [periplasm]

215. L-histidine diffusion extracellular to periplasm
   L-histidine [extracellular] <=> L-histidine [periplasm]

216. Transport of L-Histidine by Y+ Transporter, periplasmatic
   L-histidine [cytoplasm] <=> L-histidine [periplasm]

217. L-histidine transport via ABC system, periplasmatic, EC 3.6.3.21
   ATP [cytoplasm] + Water [cytoplasm] + L-histidine [periplasm] => ADP [cytoplasm] + proton [cytoplasm] + L-histidine [cytoplasm] + hydrogenphosphate [cytoplasm]

218. L histidine transport in via proton symport, periplasmatic
   proton [periplasm] + L-histidine [periplasm] => proton [cytoplasm] + L-histidine [cytoplasm]

219. Hypoxanthine diffusion extracellular to periplasm
   Hypoxanthine [extracellular] <=> Hypoxanthine [periplasm]

220. Hypoxanthine Transport, periplasmatic
   Hypoxanthine [periplasm] <=> Hypoxanthine [cytoplasm]

221. proton diffusion extracellular to periplasm
   proton [extracellular] <=> proton [periplasm]

222. L-isoleucine diffusion extracellular to periplasm
   L-isoleucine [extracellular] <=> L-isoleucine [periplasm]

223. L-isoleucine transport via ABC system, periplasmatic
   ATP [cytoplasm] + Water [cytoplasm] + L-isoleucine [periplasm] => ADP [cytoplasm] + proton [cytoplasm] + L-isoleucine [cytoplasm] + hydrogenphosphate [cytoplasm]

224. L-isoleucine reversible transport via proton symport, periplasmatic
   proton [periplasm] + L-isoleucine [periplasm] <=> proton [cytoplasm] + L-isoleucine [cytoplasm]

225. Transport of L-Isoleucine  via Sodium Symport, periplasmatic
   L-isoleucine [periplasm] + Sodium [periplasm] => L-isoleucine [cytoplasm] + Sodium [cytoplasm]

226. Isethionic acid diffusion extracellular to periplasm
   Isethionic acid [extracellular] <=> Isethionic acid [periplasm]

227. isethionate transport via ABC system, periplasmatic
   ATP [cytoplasm] + Water [cytoplasm] + Isethionic acid [periplasm] => ADP [cytoplasm] + proton [cytoplasm] + Isethionic acid [cytoplasm] + hydrogenphosphate [cytoplasm]

228. Isoniazid diffusion extracellular to periplasm
   Isoniazid [extracellular] <=> Isoniazid [periplasm]

229. Isoniazid permease, periplasmatic
   Isoniazid [periplasm] <=> Isoniazid [cytoplasm]

230. Isobutyrate, 2-Methylpropanoate diffusion extracellular to periplasm
   Isobutyrate, 2-Methylpropanoate [extracellular] <=> Isobutyrate, 2-Methylpropanoate [periplasm]

231. Isobutyrate transport via proton symport, periplasmatic
   proton [periplasm] + Isobutyrate, 2-Methylpropanoate [periplasm] <=> proton [cytoplasm] + Isobutyrate, 2-Methylpropanoate [cytoplasm]

232. Isovalerate, 3-Methylbutanoate diffusion extracellular to periplasm
   Isovalerate, 3-Methylbutanoate [extracellular] <=> Isovalerate, 3-Methylbutanoate [periplasm]

233. Isovalerate transport via proton symport, periplasmatic
   proton [periplasm] + Isovalerate, 3-Methylbutanoate [periplasm] <=> proton [cytoplasm] + Isovalerate, 3-Methylbutanoate [cytoplasm]

234. D-lactate diffusion extracellular to periplasm
   D-lactate [extracellular] <=> D-lactate [periplasm]

235. D-Lactate Transport via Proton Symport, periplasmatic
   proton [periplasm] + D-lactate [periplasm] <=> proton [cytoplasm] + D-lactate [cytoplasm]

236. L-lactate diffusion extracellular to periplasm
   L-lactate [extracellular] <=> L-lactate [periplasm]

237. L-Lactate Reversible Transport via Proton Symport, periplasmatic
   proton [periplasm] + L-lactate [periplasm] <=> proton [cytoplasm] + L-lactate [cytoplasm]

238. L-cysteate(1-) diffusion extracellular to periplasm
   L-cysteate(1-) [extracellular] <=> L-cysteate(1-) [periplasm]

239. L-cysteate transport via ABC system, periplasmatic
   L-cysteate(1-) [periplasm] + ATP [cytoplasm] + Water [cytoplasm] => L-cysteate(1-) [cytoplasm] + ADP [cytoplasm] + proton [cytoplasm] + hydrogenphosphate [cytoplasm]

240. L-leucine diffusion extracellular to periplasm
   L-leucine [extracellular] <=> L-leucine [periplasm]

241. L-leucine transport via ABC system, periplasmatic
   ATP [cytoplasm] + Water [cytoplasm] + L-leucine [periplasm] => ADP [cytoplasm] + proton [cytoplasm] + L-leucine [cytoplasm] + hydrogenphosphate [cytoplasm]

242. L-leucine reversible transport via proton symport, periplasmatic
   proton [periplasm] + L-leucine [periplasm] <=> proton [cytoplasm] + L-leucine [cytoplasm]

243. Transport of L-Leucine via Sodium Symport, periplasmatic
   L-leucine [periplasm] + Sodium [periplasm] => L-leucine [cytoplasm] + Sodium [cytoplasm]

244. Glycodeoxycholic Acid diffusion extracellular to periplasm
   Glycodeoxycholic Acid [extracellular] <=> Glycodeoxycholic Acid [periplasm]

245. Maltose diffusion extracellular to periplasm
   Maltose [extracellular] <=> Maltose [periplasm]

246. maltose transport via PEP:Pyr PTS, periplasmatic
   Maltose [periplasm] + Phosphoenolpyruvate [cytoplasm] => Maltose 6-phosphate [cytoplasm] + Pyruvate [cytoplasm]

247. (S)-malate(2-) diffusion extracellular to periplasm
   L-malate [extracellular] <=> L-malate [periplasm]

248. Malate transport via proton symport (2 H), periplasmatic
   2 proton [periplasm] + L-malate [periplasm] => 2 proton [cytoplasm] + L-malate [cytoplasm]

249. L-malate reversible transport via proton symport, periplasmatic
   proton [periplasm] + L-malate [periplasm] <=> proton [cytoplasm] + L-malate [cytoplasm]

250. D-Mannose diffusion extracellular to periplasm
   D-Mannose [extracellular] <=> D-Mannose [periplasm]

251. D-mannose transport via PEP:Pyr PTS, periplasmatic
   D-Mannose [periplasm] + Phosphoenolpyruvate [cytoplasm] => D-Mannose 6-phosphate [cytoplasm] + Pyruvate [cytoplasm]

252. methanol diffusion extracellular to periplasm
   methanol [extracellular] <=> methanol [periplasm]

253. Methanol Diffusion, periplasmatic
   methanol [periplasm] <=> methanol [cytoplasm]

254. L-methionyl-L-alanine diffusion extracellular to periplasm
   L-methionyl-L-alanine [extracellular] <=> L-methionyl-L-alanine [periplasm]

255. L-methionyl-L-alanine transport via ABC system, periplasmatic
   ATP [cytoplasm] + Water [cytoplasm] + L-methionyl-L-alanine [periplasm] => ADP [cytoplasm] + proton [cytoplasm] + L-methionyl-L-alanine [cytoplasm] + hydrogenphosphate [cytoplasm]

256. L-methionine-R-sulfoxide diffusion extracellular to periplasm
   L-methionine-R-sulfoxide [extracellular] <=> L-methionine-R-sulfoxide [periplasm]

257. L-methionine R-oxide transport via ABC system, periplasmatic
   ATP [cytoplasm] + Water [cytoplasm] + L-methionine-R-sulfoxide [periplasm] => ADP [cytoplasm] + proton [cytoplasm] + L-methionine-R-sulfoxide [cytoplasm] + hydrogenphosphate [cytoplasm]

258. L-Methionine Sulfoxide diffusion extracellular to periplasm
   L-Methionine Sulfoxide [extracellular] <=> L-Methionine Sulfoxide [periplasm]

259. L-methionine S-oxide transport via ABC system, periplasmatic
   ATP [cytoplasm] + Water [cytoplasm] + L-Methionine Sulfoxide [periplasm] => ADP [cytoplasm] + proton [cytoplasm] + L-Methionine Sulfoxide [cytoplasm] + hydrogenphosphate [cytoplasm]

260. D-Methionine diffusion extracellular to periplasm
   D-Methionine [extracellular] <=> D-Methionine [periplasm]

261. D-methionine transport via ABC system, periplasmatic
   ATP [cytoplasm] + Water [cytoplasm] + D-Methionine [periplasm] => ADP [cytoplasm] + proton [cytoplasm] + D-Methionine [cytoplasm] + hydrogenphosphate [cytoplasm]

262. L-methionine diffusion extracellular to periplasm
   L-methionine [extracellular] <=> L-methionine [periplasm]

263. L-methionine transport via ABC system, periplasmatic
   ATP [cytoplasm] + Water [cytoplasm] + L-methionine [periplasm] => ADP [cytoplasm] + proton [cytoplasm] + L-methionine [cytoplasm] + hydrogenphosphate [cytoplasm]

264. magnesium diffusion extracellular to periplasm
   magnesium [extracellular] <=> magnesium [periplasm]

265. magnesium transport via ABC system, periplasmatic
   ATP [cytoplasm] + Water [cytoplasm] + magnesium [periplasm] => ADP [cytoplasm] + proton [cytoplasm] + magnesium [cytoplasm] + hydrogenphosphate [cytoplasm]

266. magnesium transport in/out via permease (no H+), periplasmatic
   magnesium [cytoplasm] <=> magnesium [periplasm]

267. Menaquinone Secretion/ Uptake (Menaquinone 8), periplasmatic
   Menaquinone 8 [cytoplasm] <=> Menaquinone 8 [periplasm]

268. Menaquinone 8 diffusion extracellular to periplasm
   Menaquinone 8 [extracellular] <=> Menaquinone 8 [periplasm]

269. Mn2+ diffusion extracellular to periplasm
   Mn2+ [extracellular] <=> Mn2+ [periplasm]

270. manganese transport in via proton symport, periplasmatic
   proton [periplasm] + Mn2+ [periplasm] => proton [cytoplasm] + Mn2+ [cytoplasm]

271. D-Mannitol diffusion extracellular to periplasm
   D-Mannitol [extracellular] <=> D-Mannitol [periplasm]

272. mannitol transport via PEP:Pyr PTS, periplasmatic
   D-Mannitol [periplasm] + Phosphoenolpyruvate [cytoplasm] => D-Mannitol 1-phosphate [cytoplasm] + Pyruvate [cytoplasm]

273. 3-(n-Morpholino)Propanesulfonic Acid diffusion extracellular to periplasm
   3-(n-Morpholino)Propanesulfonic Acid [extracellular] <=> 3-(n-Morpholino)Propanesulfonic Acid [periplasm]

274. MOPS transport via ABC system, periplasmatic
   ATP [cytoplasm] + Water [cytoplasm] + 3-(n-Morpholino)Propanesulfonic Acid [periplasm] => ADP [cytoplasm] + proton [cytoplasm] + 3-(n-Morpholino)Propanesulfonic Acid [cytoplasm] + hydrogenphosphate [cytoplasm]

275. methanesulfonate diffusion extracellular to periplasm
   methanesulfonate [extracellular] <=> methanesulfonate [periplasm]

276. methanesulfonate transport via ABC system (periplasm), periplasmatic
   ATP [cytoplasm] + Water [cytoplasm] + methanesulfonate [periplasm] => ADP [cytoplasm] + proton [cytoplasm] + methanesulfonate [cytoplasm] + hydrogenphosphate [cytoplasm]

277. Nitrous oxide diffusion extracellular to periplasm
   Nitrous oxide [extracellular] <=> Nitrous oxide [periplasm]

278. Nitrogen diffusion extracellular to periplasm
   Nitrogen [extracellular] <=> Nitrogen [periplasm]

279. Sodium diffusion extracellular to periplasm
   Sodium [extracellular] <=> Sodium [periplasm]

280. Nicotinate diffusion extracellular to periplasm
   Nicotinate [extracellular] <=> Nicotinate [periplasm]

281. Uptake of Nicotinic Acid , periplasmatic
   Nicotinate [periplasm] => Nicotinate [cytoplasm]

282. Sodium Proton Antiporter (H:Na Is 1:1), periplasmatic
   proton [periplasm] + Sodium [cytoplasm] <=> proton [cytoplasm] + Sodium [periplasm]

283. Nitrosochloramphenicol diffusion extracellular to periplasm
   Nitrosochloramphenicol [extracellular] <=> Nitrosochloramphenicol [periplasm]

284. Nitrosochloramphenicol transport, reversible, hypothetical reaction, periplasmatic
   Nitrosochloramphenicol [periplasm] <=> Nitrosochloramphenicol [cytoplasm]

285. Neoprontosil diffusion extracellular to periplasm
   Neoprontosil [extracellular] <=> Neoprontosil [periplasm]

286. Neoprontosil transport via proton symport, periplasmatic
   proton [periplasm] + Neoprontosil [periplasm] <=> proton [cytoplasm] + Neoprontosil [cytoplasm]

287. Transport of Ammonium ion, periplasmatic
   Ammonium [periplasm] <=> Ammonium [cytoplasm]

288. Ammonium diffusion extracellular to periplasm
   Ammonium [extracellular] <=> Ammonium [periplasm]

289. NMN diffusion extracellular to periplasm
   NMN [extracellular] <=> NMN [periplasm]

290. NMN permease, periplasmatic
   NMN [periplasm] => NMN [cytoplasm]

291. Nitrite diffusion extracellular to periplasm
   Nitrite [extracellular] <=> Nitrite [periplasm]

292. nitrite transport in via proton symport, reversible, periplasmatic
   proton [periplasm] + Nitrite [periplasm] <=> proton [cytoplasm] + Nitrite [cytoplasm]

293. nitrate transport in via nitrite antiport, periplasmatic
   Nitrite [cytoplasm] + Nitrate [periplasm] => Nitrite [periplasm] + Nitrate [cytoplasm]

294. Nitrate diffusion extracellular to periplasm
   Nitrate [extracellular] <=> Nitrate [periplasm]

295. nitrate transport via ABC system, periplasmatic, EC 3.6.3.26
   ATP [cytoplasm] + Water [cytoplasm] + Nitrate [periplasm] => ADP [cytoplasm] + proton [cytoplasm] + Nitrate [cytoplasm] + hydrogenphosphate [cytoplasm]

296. nitrate transport in via proton symport, periplasmatic
   proton [periplasm] + Nitrate [periplasm] => proton [cytoplasm] + Nitrate [cytoplasm]

297. Nitric oxide diffusion extracellular to periplasm
   Nitric oxide [extracellular] <=> Nitric oxide [periplasm]

298. Nitrazepam, Benzalin, Neozepam diffusion extracellular to periplasm
   Nitrazepam, Benzalin, Neozepam [extracellular] <=> Nitrazepam, Benzalin, Neozepam [periplasm]

299. Nitrazepam transport, reversible, hypothetical reaction, periplasmatic
   Nitrazepam, Benzalin, Neozepam [periplasm] <=> Nitrazepam, Benzalin, Neozepam [cytoplasm]

300. O2 transport in via diffusion, periplasmatic
   O2 [periplasm] => O2 [cytoplasm]

301. O2 diffusion extracellular to periplasm
   O2 [extracellular] <=> O2 [periplasm]

302. octadecanoate (n-C18:0) diffusion extracellular to periplasm
   octadecanoate (n-C18:0) [extracellular] <=> octadecanoate (n-C18:0) [periplasm]

303. Octadecanoate transport via proton symport, periplasmatic
   proton [periplasm] + octadecanoate (n-C18:0) [periplasm] => proton [cytoplasm] + octadecanoate (n-C18:0) [cytoplasm]

304. Olsalazine diffusion extracellular to periplasm
   Olsalazine [extracellular] <=> Olsalazine [periplasm]

305. Olsalazine transport via proton symport, periplasmatic
   proton [periplasm] + Olsalazine [periplasm] <=> proton [cytoplasm] + Olsalazine [cytoplasm]

306. Oxalate secretion by diffusion, periplasmatic
   oxalate(2-) [cytoplasm] => oxalate(2-) [periplasm]

307. oxalate(2-) diffusion extracellular to periplasm
   oxalate(2-) [extracellular] <=> oxalate(2-) [periplasm]

308. Lead diffusion extracellular to periplasm
   Lead [extracellular] <=> Lead [periplasm]

309. Lead (Pb+2) ABC transporter, periplasmatic
   ATP [cytoplasm] + Water [cytoplasm] + Lead [cytoplasm] => ADP [cytoplasm] + proton [cytoplasm] + Lead [periplasm] + hydrogenphosphate [cytoplasm]

310. Protoheme diffusion extracellular to periplasm
   Protoheme [extracellular] <=> Protoheme [periplasm]

311. Heme transport via ABC system, periplasmatic
   ATP [cytoplasm] + Water [cytoplasm] + Protoheme [periplasm] => ADP [cytoplasm] + proton [cytoplasm] + Protoheme [cytoplasm] + hydrogenphosphate [cytoplasm]

312. L-phenylalanine diffusion extracellular to periplasm
   L-phenylalanine [extracellular] <=> L-phenylalanine [periplasm]

313. L-phenylalanine transport via proton symport, periplasmatic
   proton [periplasm] + L-phenylalanine [periplasm] => proton [cytoplasm] + L-phenylalanine [cytoplasm]

314. Transport of L-Phenylalanine  via Diffusion, periplasmatic
   L-phenylalanine [periplasm] <=> L-phenylalanine [cytoplasm]

315. Pimelate diffusion extracellular to periplasm
   Pimelate [extracellular] <=> Pimelate [periplasm]

316. pimelate transport via diffusion, reversible, periplasmatic
   Pimelate [periplasm] <=> Pimelate [cytoplasm]

317. phosphate transport via ABC system, periplasmatic
   ATP [cytoplasm] + Water [cytoplasm] + hydrogenphosphate [periplasm] => ADP [cytoplasm] + proton [cytoplasm] + 2 hydrogenphosphate [cytoplasm]

318. PIt6b irreversible, periplasmatic
   proton [periplasm] + hydrogenphosphate [periplasm] => proton [cytoplasm] + hydrogenphosphate [cytoplasm]

319. PIt7ir, periplasmatic
   3 Sodium [periplasm] + hydrogenphosphate [periplasm] => 3 Sodium [cytoplasm] + hydrogenphosphate [cytoplasm]

320. hydrogenphosphate diffusion extracellular to periplasm
   hydrogenphosphate [extracellular] <=> hydrogenphosphate [periplasm]

321. (R)-Pantothenate diffusion extracellular to periplasm
   (R)-Pantothenate [extracellular] <=> (R)-Pantothenate [periplasm]

322. Pantothenate sodium symporter, periplasmatic
   Sodium [periplasm] + (R)-Pantothenate [periplasm] => Sodium [cytoplasm] + (R)-Pantothenate [cytoplasm]

323. Propionate transport via proton symport reversible, periplasmatic
   proton [cytoplasm] + Propionate [cytoplasm] <=> proton [periplasm] + Propionate [periplasm]

324. propionate diffusion extracellular to periplasm
   Propionate [extracellular] <=> Propionate [periplasm]

325. Diphosphate export via proton symport, periplasmatic
   proton [cytoplasm] + Diphosphate [cytoplasm] => proton [periplasm] + Diphosphate [periplasm]

326. Diphosphate diffusion extracellular to periplasm
   Diphosphate [extracellular] <=> Diphosphate [periplasm]

327. Prontosil diffusion extracellular to periplasm
   Prontosil [extracellular] <=> Prontosil [periplasm]

328. Prontosil transport via proton symport, periplasmatic
   proton [periplasm] + Prontosil [periplasm] <=> proton [cytoplasm] + Prontosil [cytoplasm]

329. L-proline diffusion extracellular to periplasm
   L-proline [extracellular] <=> L-proline [periplasm]

330. Transport of Proline via Pat4, periplasmatic
   L-proline [periplasm] <=> L-proline [cytoplasm]

331. L-proline transport via ABC system, periplasmatic
   ATP [cytoplasm] + Water [cytoplasm] + L-proline [periplasm] => ADP [cytoplasm] + proton [cytoplasm] + hydrogenphosphate [cytoplasm] + L-proline [cytoplasm]

332. L proline transport in via proton symport, periplasmatic
   proton [periplasm] + L-proline [periplasm] => proton [cytoplasm] + L-proline [cytoplasm]

333. Na+/Proline-L Symporter, periplasmatic
   Sodium [periplasm] + L-proline [periplasm] => Sodium [cytoplasm] + L-proline [cytoplasm]

334. Putrescine diffusion extracellular to periplasm
   Putrescine [extracellular] <=> Putrescine [periplasm]

335. Putrescine-ABC transport, periplasmatic, EC 3.6.3.31
   ATP [cytoplasm] + Water [cytoplasm] + Putrescine [periplasm] => ADP [cytoplasm] + proton [cytoplasm] + hydrogenphosphate [cytoplasm] + Putrescine [cytoplasm]

336. putrescine transport in via proton symport, periplasmatic
   proton [periplasm] + Putrescine [periplasm] <=> proton [cytoplasm] + Putrescine [cytoplasm]

337. pyruvate diffusion extracellular to periplasm
   Pyruvate [extracellular] <=> Pyruvate [periplasm]

338. R406 diffusion extracellular to periplasm
   R406 [extracellular] <=> R406 [periplasm]

339. R788 (Fostamatinib) diffusion extracellular to periplasm
   R788 (Fostamatinib) [extracellular] <=> R788 (Fostamatinib) [periplasm]

340. D-ribose diffusion extracellular to periplasm
   D-ribose [extracellular] <=> D-ribose [periplasm]

341. D-ribose transport via ABC system, periplasmatic, EC 3.6.3.17
   ATP [cytoplasm] + Water [cytoplasm] + D-ribose [periplasm] => ADP [cytoplasm] + proton [cytoplasm] + hydrogenphosphate [cytoplasm] + D-ribose [cytoplasm]

342. D-ribose transport out via ABC system, periplasmatic
   ATP [cytoplasm] + Water [cytoplasm] + D-ribose [cytoplasm] => ADP [cytoplasm] + proton [cytoplasm] + hydrogenphosphate [cytoplasm] + D-ribose [periplasm]

343. Salicin diffusion extracellular to periplasm
   Salicin [extracellular] <=> Salicin [periplasm]

344. salicin transport via PEP:Pyr PTS, periplasmatic
   Phosphoenolpyruvate [cytoplasm] + Salicin [periplasm] => Pyruvate [cytoplasm] + Salicin 6-phosphate [cytoplasm]

345. Sulfanilamide diffusion extracellular to periplasm
   Sulfanilamide [extracellular] <=> Sulfanilamide [periplasm]

346. Sulfanilamide transport via proton symport, periplasmatic
   proton [periplasm] + Sulfanilamide [periplasm] <=> proton [cytoplasm] + Sulfanilamide [cytoplasm]

347. D-glucitol diffusion extracellular to periplasm
   D-glucitol [extracellular] <=> D-glucitol [periplasm]

348. D sorbitol transport via PEPPyr PTS, periplasmatic
   Phosphoenolpyruvate [cytoplasm] + D-glucitol [periplasm] => Pyruvate [cytoplasm] + D-Sorbitol 6-phosphate [cytoplasm]

349. L-serine diffusion extracellular to periplasm
   L-serine [extracellular] <=> L-serine [periplasm]

350. Major Facilitator (Mfs) Tcdb:2.A.18.8.1, periplasmatic
   proton [periplasm] + L-serine [periplasm] => proton [cytoplasm] + L-serine [cytoplasm]

351. sulfate diffusion extracellular to periplasm
   sulfate [extracellular] <=> sulfate [periplasm]

352. sulfate transport in via proton symport, periplasmatic
   proton [periplasm] + sulfate [periplasm] <=> proton [cytoplasm] + sulfate [cytoplasm]

353. sulfate transport via ABC system, periplasmatic, EC 3.6.3.25
   ATP [cytoplasm] + Water [cytoplasm] + sulfate [periplasm] => ADP [cytoplasm] + proton [cytoplasm] + hydrogenphosphate [cytoplasm] + sulfate [cytoplasm]

354. Spermidine diffusion extracellular to periplasm
   Spermidine [extracellular] <=> Spermidine [periplasm]

355. spermidine transport via ABC system, periplasmatic, EC 3.6.3.31
   ATP [cytoplasm] + Water [cytoplasm] + Spermidine [periplasm] => ADP [cytoplasm] + proton [cytoplasm] + hydrogenphosphate [cytoplasm] + Spermidine [cytoplasm]

356. spermidine excretion (cytosol to extracellular), periplasmatic
   Spermidine [cytoplasm] => Spermidine [periplasm]

357. Sulfasalazine diffusion extracellular to periplasm
   Sulfasalazine [extracellular] <=> Sulfasalazine [periplasm]

358. Sulfasalazine transport via proton symport, periplasmatic
   proton [periplasm] + Sulfasalazine [periplasm] <=> proton [cytoplasm] + Sulfasalazine [cytoplasm]

359. Succinate diffusion extracellular to periplasm
   Succinate [extracellular] <=> Succinate [periplasm]

360. succinate transport via proton symport (2 H), periplasmatic
   2 proton [periplasm] + Succinate [periplasm] => 2 proton [cytoplasm] + Succinate [cytoplasm]

361. Succinate transport via diffusion, periplasmatic
   Succinate [cytoplasm] <=> Succinate [periplasm]

362. Sucrose diffusion extracellular to periplasm
   Sucrose [extracellular] <=> Sucrose [periplasm]

363. sucrose transport via PEP:Pyr PTS, periplasmatic
   Phosphoenolpyruvate [cytoplasm] + Sucrose [periplasm] => Pyruvate [cytoplasm] + Sucrose 6-phosphate [cytoplasm]

364. sulfoacetate diffusion extracellular to periplasm
   sulfoacetate [extracellular] <=> sulfoacetate [periplasm]

365. sulfoacetate transport via ABC system, periplasmatic
   ATP [cytoplasm] + Water [cytoplasm] + sulfoacetate [periplasm] => ADP [cytoplasm] + proton [cytoplasm] + hydrogenphosphate [cytoplasm] + sulfoacetate [cytoplasm]

366. Sulfapyridine diffusion extracellular to periplasm
   Sulfapyridine [extracellular] <=> Sulfapyridine [periplasm]

367. Sulfapyridine transport via proton symport, periplasmatic
   proton [periplasm] + Sulfapyridine [periplasm] <=> proton [cytoplasm] + Sulfapyridine [cytoplasm]

368. 1,2,4-Triaminobenzene diffusion extracellular to periplasm
   1,2,4-Triaminobenzene [extracellular] <=> 1,2,4-Triaminobenzene [periplasm]

369. 1 2 4-Triaminobenzene transport via proton symport, periplasmatic
   proton [periplasm] + 1,2,4-Triaminobenzene [periplasm] <=> proton [cytoplasm] + 1,2,4-Triaminobenzene [cytoplasm]

370. Taurine diffusion extracellular to periplasm
   Taurine [extracellular] <=> Taurine [periplasm]

371. taurine transport via ABC system, periplasmatic, EC 3.6.3.36
   ATP [cytoplasm] + Water [cytoplasm] + Taurine [periplasm] => ADP [cytoplasm] + proton [cytoplasm] + hydrogenphosphate [cytoplasm] + Taurine [cytoplasm]

372. Taurocholate diffusion extracellular to periplasm
   taurocholate [extracellular] <=> taurocholate [periplasm]

373. taurochenodeoxycholate diffusion extracellular to periplasm
   taurochenodeoxycholate [extracellular] <=> taurochenodeoxycholate [periplasm]

374. Taurodeoxycholic acid diffusion extracellular to periplasm
   Taurodeoxycholic acid [extracellular] <=> Taurodeoxycholic acid [periplasm]

375. Thiamin diffusion extracellular to periplasm
   Thiamin [extracellular] <=> Thiamin [periplasm]

376. thiamine transport via ABC system, periplasmatic
   ATP [cytoplasm] + Water [cytoplasm] + Thiamin [periplasm] => ADP [cytoplasm] + proton [cytoplasm] + hydrogenphosphate [cytoplasm] + Thiamin [cytoplasm]

377. Toluene transport via proton symport, periplasmatic
   proton [periplasm] + Toluene [periplasm] <=> proton [cytoplasm] + Toluene [cytoplasm]

378. Trimethylamine N-oxide diffusion extracellular to periplasm
   Trimethylamine N-oxide [extracellular] <=> Trimethylamine N-oxide [periplasm]

379. trimethylamine diffusion extracellular to periplasm
   trimethylamine [extracellular] <=> trimethylamine [periplasm]

380. Trimethylamine transport via proton symport, reversible, periplasmatic
   proton [periplasm] + trimethylamine [periplasm] <=> proton [cytoplasm] + trimethylamine [cytoplasm]

381. Trehalose diffusion extracellular to periplasm
   Trehalose [extracellular] <=> Trehalose [periplasm]

382. trehalose transport via PEP:Pyr PTS, periplasmatic, EC 2.7.1.69
   Phosphoenolpyruvate [cytoplasm] + Trehalose [periplasm] => Pyruvate [cytoplasm] + alpha,alpha-Trehalose 6-phosphate [cytoplasm]

383. L-tryptophan diffusion extracellular to periplasm
   L-tryptophan [extracellular] <=> L-tryptophan [periplasm]

384. L-tryptophan reversible transport via proton symport, periplasmatic
   proton [periplasm] + L-tryptophan [periplasm] <=> proton [cytoplasm] + L-tryptophan [cytoplasm]

385. thiosulfate(2-) diffusion extracellular to periplasm
   thiosulfate(2-) [extracellular] <=> thiosulfate(2-) [periplasm]

386. thiosulfate transport via ABC system, periplasmatic, EC 3.6.3.25
   ATP [cytoplasm] + Water [cytoplasm] + thiosulfate(2-) [periplasm] => ADP [cytoplasm] + proton [cytoplasm] + hydrogenphosphate [cytoplasm] + thiosulfate(2-) [cytoplasm]

387. tetradecanoate (n-C14:0) diffusion extracellular to periplasm
   tetradecanoate (n-C14:0) [extracellular] <=> tetradecanoate (n-C14:0) [periplasm]

388. Tetradecanoate transport via proton symport, periplasmatic
   proton [periplasm] + tetradecanoate (n-C14:0) [periplasm] => proton [cytoplasm] + tetradecanoate (n-C14:0) [cytoplasm]

389. L-tyrosine diffusion extracellular to periplasm
   L-tyrosine [extracellular] <=> L-tyrosine [periplasm]

390. L-tyrosine reversible transport via proton symport, periplasmatic
   proton [periplasm] + L-tyrosine [periplasm] <=> proton [cytoplasm] + L-tyrosine [cytoplasm]

391. uracil diffusion extracellular to periplasm
   uracil [extracellular] <=> uracil [periplasm]

392. uracil transport in via proton symport, periplasmatic
   proton [periplasm] + uracil [periplasm] => proton [cytoplasm] + uracil [cytoplasm]

393. Urea diffusion extracellular to periplasm
   Urea [extracellular] <=> Urea [periplasm]

394. Urea Transport via Facilitate Diffusion, periplasmatic
   Urea [periplasm] <=> Urea [cytoplasm]

395. L-valine diffusion extracellular to periplasm
   L-valine [extracellular] <=> L-valine [periplasm]

396. L-valine transport via ABC system, periplasmatic
   ATP [cytoplasm] + Water [cytoplasm] + L-valine [periplasm] => ADP [cytoplasm] + proton [cytoplasm] + hydrogenphosphate [cytoplasm] + L-valine [cytoplasm]

397. L-valine reversible transport via proton symport, periplasmatic
   proton [periplasm] + L-valine [periplasm] <=> proton [cytoplasm] + L-valine [cytoplasm]

398. L-Valine Transport in via Sodium Symport, periplasmatic
   Sodium [periplasm] + L-valine [periplasm] => Sodium [cytoplasm] + L-valine [cytoplasm]

399. Xanthine diffusion extracellular to periplasm
   Xanthine [extracellular] <=> Xanthine [periplasm]

400. xanthine transport in via proton symport, periplasmatic
   proton [periplasm] + Xanthine [periplasm] => proton [cytoplasm] + Xanthine [cytoplasm]